De Novo Triacylglycerol Biosynthesis TG(14:1(9Z)/20:2(11Z,14Z)/22:5(7Z,10Z,13Z,16Z,19Z)) (SMP0064635, PW065645)

Organism: Mus musculus
Category: Metabolic

Description:
A triglyceride (TG, triacylglycerol, TAG, or triacylglyceride) is an ester derived from glycerol and three fatty acids. Triglycerides are the main constituents of body fat in humans and other animals, as well as vegetable fat. They are also present in the blood to enable the bidirectional transference of adipose fat and blood glucose from the liver, and are a major component of human skin oils (Wikipedia). De novo biosynthesis of triglycerides is also known as the phosphatidic acid pathway, and it is mainly associated with the liver and adipose tissue. All membrane-localized enzymes are coloured dark green in the image. First, dihydroxyacetone phosphate (or glycerone phosphate) from glycolysis is used by the cytosolic enzyme glycerol-3-phosphate dehydrogenase [NAD(+)] to synthesize sn-glycerol 3-phosphate. Second, the mitochondrial outer membrane enzyme glycerol-3-phosphate acyltransferase esterifies an acyl-group to the sn-1 position of sn-glycerol 3-phosphate to form 1-acyl-sn-glycerol 3-phosphate (lysophosphatidic acid or LPA). The next three steps are localized to the endoplasmic reticulum membrane. The enzyme 1-acyl-sn-glycerol-3-phosphate acyltransferase converts LPA into phosphatidic acid (1,2-diacyl-sn-glycerol 3-phosphate) by esterifying an acyl-group to the sn-2 position of the glycerol backbone. Next, magnesium-dependent phosphatidate phosphatase catalyzes the conversion of phosphatidic acid into diacylglycerol. Last, the enzyme diacylglycerol O-acyltransferase synthesizes triacylglycerol from diacylglycerol and a fatty acyl-CoA.

Proteins:
Diacylglycerol O-acyltransferase 1 (Dgat1, Q9Z2A7); Glycerol-3-phosphate acyltransferase 1, mitochondrial (Gpam, Q61586); Phosphatidate phosphatase LPIN1 (Lpin1, Q91ZP3); 1-acyl-sn-glycerol-3-phosphate acyltransferase beta (Agpat2, Q8K3K7); Glycerol-3-phosphate dehydrogenase [NAD(+)], cytoplasmic (Gpd1, P13707)

Metabolites:
Clupanodonoyl-CoA; Coenzyme A; DG(14:1(9Z)/20:2(11Z,14Z)/0:0); Dihydroxyacetone phosphate; Eicosadienoyl-CoA; Glycerol 3-phosphate; Hydrogen Ion; LPA(14:1(9Z)/0:0); Myristoleoyl-CoA; NAD; NADH; PA(14:1(9Z)/20:2(11Z,14Z)); Phosphate; TG(14:1(9Z)/20:2(11Z,14Z)/22:5(7Z,10Z,13Z,16Z,19Z)); Water

Reactions and transport:
1. NADH + Dihydroxyacetone phosphate + Hydrogen Ion => NAD + Glycerol 3-phosphate; catalyst: Glycerol-3-phosphate dehydrogenase [NAD(+)], cytoplasmic (Gpd1)
2. Myristoleoyl-CoA + Glycerol 3-phosphate => Coenzyme A + LPA(14:1(9Z)/0:0); catalyst: Glycerol-3-phosphate acyltransferase 1, mitochondrial (Gpam)
3. Transport: LPA(14:1(9Z)/0:0) [Mitochondrial Outer Membrane] => LPA(14:1(9Z)/0:0) [Endoplasmic Reticulum Membrane]
4. LPA(14:1(9Z)/0:0) + Eicosadienoyl-CoA => Coenzyme A + PA(14:1(9Z)/20:2(11Z,14Z)); catalyst: 1-acyl-sn-glycerol-3-phosphate acyltransferase beta (Agpat2)
5. PA(14:1(9Z)/20:2(11Z,14Z)) + Water => DG(14:1(9Z)/20:2(11Z,14Z)/0:0) + Phosphate; catalyst: Phosphatidate phosphatase LPIN1 (Lpin1)
6. DG(14:1(9Z)/20:2(11Z,14Z)/0:0) + Clupanodonoyl-CoA => Coenzyme A + TG(14:1(9Z)/20:2(11Z,14Z)/22:5(7Z,10Z,13Z,16Z,19Z)); catalyst: Diacylglycerol O-acyltransferase 1 (Dgat1)

Linked pathways:
Glycolysis via Dihydroxyacetone phosphate